Path2Models BMID000000140430: Reactions with no subsystem (part 5 of 5)
Organism: Methylomicrobium alcaliphilum (strain DSM 19304 / NCIMB 14124 / VKM B-2133 / 20Z)
807 reactions and 500 genes.

reaction | equation | compartment | EC | gene rule | PMID
MNXR37935_i | a 5,10-methylene-tetrahydrofolate + ATP + L-glutamate <-> a 5,10-methylene-tetrahydrofolate + ADP + phosphate | intracellular | 6.3.2.17 | MetaCyc_GJFB_1500_MONOMER | -
MNXR37110_i | ATP + an N10-formyl-tetrahydrofolate + L-glutamate <-> ADP + an N10-formyl-tetrahydrofolate + phosphate | intracellular | 6.3.2.17 | MetaCyc_GJFB_1500_MONOMER | -
MNXR22733_i | 5,10-methenyl-tetrahydropteroyl-[γ-Glu](n) + H2O <-> an N10-formyl-tetrahydrofolate | intracellular | 3.5.4.9 | MetaCyc_GJFB_1431_MONOMER or MetaCyc_GJFB_3514_MONOMER | -
MNXR38010_i | ATP + alpha-N-peptidyl-L-glutamate + L-glutamate <-> a [protein] α-L-glu-α-L-glu + ADP + phosphate | intracellular | 6.3.2.- | MetaCyc_GJFB_3480_MONOMER | -
MNXR61828_i | H2O + phosphoenolpyruvate + an N-acyl-D-mannosamine 6-phosphate <-> N-acylneuraminate 9-phosphate + phosphate | intracellular | 2.5.1.57 | MetaCyc_GJFB_754_MONOMER | -
MNXR37177_i | a quinone + (S)-malate <-> a quinol + oxaloacetate | intracellular | 1.1.5.4 | MetaCyc_GJFB_538_MONOMER or MetaCyc_GJFB_3237_MONOMER | -
MNXR64180_i | a quinone + shikimate <-> a quinol + 3-Dehydroshikimate | intracellular | 1.1.5.8 | MetaCyc_GJFB_3486_MONOMER | -
MNXR15376_i: O3-Acetyl-L-serine acetate-lyase (adding hydrogen sulfide) | 2 H(+) + acetate + L-selenocysteine zwitterion <-> H(+) + O-acetyl-L-serine zwitterion + hydrogen selenide | intracellular | 2.5.1.47 | MetaCyc_GJFB_2270_MONOMER or MetaCyc_GJFB_2420_MONOMER | -
MNXR18591_i: R09093 | (6R)-5,10-methylenetetrahydrofolate + H2O <-> formaldehyde + (6S)-5,6,7,8-tetrahydrofolate | intracellular | - | - | -
MNXR6753_i: Bromochloromethane halidohydrolase | H2O + bromochloromethane <-> 2 H(+) + Cl(-) + formaldehyde + bromide | intracellular | 3.8.1.1 | MetaCyc_GJFB_3705_MONOMER | -
MNXR62026_i | (6S)-5,6,7,8-tetrahydrofolate + N-formylmethionyl-tRNA(fMet) <-> 10-formyltetrahydrofolate(2-) + L-methionyl-tRNA(fMet) | intracellular | 2.1.2.9 | MetaCyc_GJFB_3449_MONOMER | -
MNXR21031_i | (5-hydroxyindol-3-yl)acetaldehyde + L-cysteine zwitterion <-> 5-hydroxyindole thiazolidine carboxylate + H2O | intracellular | - | - | -
MNXR6217_i: 3-isopropylmalate dehydratase | (2S)-2-isopropylmalate(2-) <-> (2R,3S)-3-isopropylmalate(2-) | intracellular | 4.2.1.33 | MEALZ_3529 or MEALZ_3528 or MetaCyc_GJFB_3550_MONOMER or MetaCyc_GJFB_3551_MONOMER | -
MNXR24544_i | a (R)-3-hydroxylignoceroyl-[acp] <-> a trans-tetracos-2-enoyl-[acp] + H2O | intracellular | 2.3.1.- | - | -
MNXR24494_i | a (R)-3-hydroxyarachidoyl-[acp] <-> a trans-eicos-2-enoyl-[acp] + H2O | intracellular | 2.3.1.- | - | -
MNXR24216_i | 3-methyladenine + a DNA containing a purinic site <-> a DNA with alkylated adenine + H2O | intracellular | 3.2.2.20 | MetaCyc_GJFB_1358_MONOMER | -
MNXR37040_i: beta-Lactamhydrolase | beta-lactam + H2O <-> a substituted β-amino acid | intracellular | 3.5.2.6 | MetaCyc_GJFB_1119_MONOMER or MetaCyc_GJFB_2343_MONOMER | -
MNXR63859_i | double-stranded DNA <-> a 5'-phosphooligonucleotide | intracellular | 3.1.11.5 | MetaCyc_GJFB_3643_MONOMER or MetaCyc_GJFB_3645_MONOMER or MetaCyc_GJFB_3844_MONOMER | -
MNXR61645_i | double-stranded DNA <-> a 5' phosphodinucleotide + a 5'-phosphooligonucleotide | intracellular | 3.1.21.1 | MetaCyc_GJFB_287_MONOMER | -
MNXR21353_i | H2O + benzyl benzoate <-> H(+) + benzoate + benzyl alcohol | intracellular | - | - | -
MNXR9766_i | H2O + benzoyl-CoA <-> H(+) + CoA + benzoate | intracellular | 3.1.2.23 | - | -
MNXR9281_i: benzoyl-CoA:benzyl alcohol O-benzoyltransferase | CoA + benzyl benzoate <-> benzoyl-CoA + benzyl alcohol | intracellular | 2.3.1.196 | - | -
MNXR22022_i | H2O + benzyl-6-hydroxy-2-cyclohexene-on-oyl <-> H(+) + benzyl alcohol + 6-hydroxy-2-cyclohexen-one-carboxylate | intracellular | 3.1.1.1 | MetaCyc_GJFB_2337_MONOMER or MetaCyc_GJFB_3048_MONOMER | -
MNXR22021_i | H2O + salicyl-6-hydroxy-2-cyclohexene-on-oyl <-> H(+) + salicyl alcohol + 6-hydroxy-2-cyclohexen-one-carboxylate | intracellular | 3.1.1.1 | MetaCyc_GJFB_2337_MONOMER or MetaCyc_GJFB_3048_MONOMER | -
MNXR62091_i | 2 H(+) + (E)-cinnamoyl-CoA(4-) <-> 3-phenylpropionyl-CoA | intracellular | - | - | -
MNXR20369_i | 5 H(+) + N-formylmethanofuran(5-) + 5,6,7,8-tetrahydrosarcinapterin <-> 4 H(+) + 5-formyl-tetrahydrosarcinapterin + methanofuranate(4-) | intracellular | 2.3.1.- | MetaCyc_GJFB_1283_MONOMER | -
MNXR62606_i | H2O + Asn-tRNA(Asn) <-> 2 H(+) + L-asparagine zwitterion + tRNA(Asn) | intracellular | 3.1.1.29 | MetaCyc_GJFB_3124_MONOMER | -
MNXR24206_i | an insertion sequence element IS30 <-> an insertion sequence IS30 with integrated transposon | intracellular | 2.7.7.- | MetaCyc_GJFB_170_MONOMER or MetaCyc_GJFB_203_MONOMER or MetaCyc_GJFB_436_MONOMER or MetaCyc_GJFB_935_MONOMER or MetaCyc_GJFB_993_MONOMER or MetaCyc_GJFB_1103_MONOMER or MetaCyc_GJFB_1115_MONOMER or MetaCyc_GJFB_1208_MONOMER or MetaCyc_GJFB_1302_MONOMER or MetaCyc_GJFB_1435_MONOMER or MetaCyc_GJFB_1487_MONOMER or MetaCyc_GJFB_1625_MONOMER or MetaCyc_GJFB_2729_MONOMER or MetaCyc_GJFB_3016_MONOMER or MetaCyc_GJFB_3699_MONOMER or MetaCyc_GJFB_3701_MONOMER or MetaCyc_GJFB_3781_MONOMER | -
MNXR61873_i | H2O + N-substituted aminoacyl-tRNA <-> an N-substituted amino acid + polynucleotide | intracellular | 3.1.1.29 | MetaCyc_GJFB_3124_MONOMER | -
MNXR63853_i | polynucleotide <-> tRNA containing 5,6-dihydrouridine | intracellular | - | MetaCyc_GJFB_2056_MONOMER or MetaCyc_GJFB_2321_MONOMER | -
MNXR59540_i: L-Leucyl-tRNA:protein leucyltransferase | Leu-tRNA(Leu) + protein polypeptide chain <-> L-leucyl-protein + polynucleotide | intracellular | 2.3.2.6 | MetaCyc_GJFB_843_MONOMER | -
MNXR24195_i | 2 H(+) + N-ethylmaleimide <-> N-ethylsuccinimide | intracellular | 1.-.-.- | MetaCyc_GJFB_3774_MONOMER | -
MNXR56026_i | H(+) + UDP-N-acetylmuramoyl-L-alanyl-D-gamma-glutamyl-meso-2,6-diaminoheptanedioate(4-) + ADP + phosphate <-> ATP + UDP-N-acetyl-alpha-D-muramate + L-Ala-D-Glu-meso-A2pm | intracellular | 6.3.2.- | MetaCyc_GJFB_3773_MONOMER | -
MNXR63918_i | H2O + 3-trans,5-cis-tetradecadienoyl-CoA <-> H(+) + CoA + 3-trans,5-cis-tetradecadienoate | intracellular | 3.1.2.- | MetaCyc_GJFB_3753_MONOMER | -
MNXR24281_i | 4-hydroxy-2,3-pentanedione-5-phosphate <-> an unknown C3 fragment + 2-phosphonatoglycolate(3-) | intracellular | - | MetaCyc_GJFB_1180_MONOMER | -
MNXR49556_i | an epoxyqueuosine34 in tRNA <-> queuosine at position 34 of a tRNA | intracellular | - | MetaCyc_GJFB_1725_MONOMER | -
MNXR9339_i | H2O + adenosylcobalamin 5'-phosphate <-> adenosylcobalamin + phosphate | intracellular | 3.1.3.73 | MetaCyc_GJFB_960_MONOMER | -
MNXR19579_i | H(+) + a protein N-phospho-L-histidine + ADP <-> ATP + a [protein]-L-histidine | intracellular | 2.7.13.3 | MetaCyc_GJFB_447_MONOMER or MetaCyc_GJFB_1523_MONOMER or MetaCyc_GJFB_2407_MONOMER or MetaCyc_GJFB_2652_MONOMER or MetaCyc_GJFB_2670_MONOMER or MetaCyc_GJFB_2898_MONOMER or MetaCyc_GJFB_2901_MONOMER or MetaCyc_GJFB_2922_MONOMER or MetaCyc_GJFB_3008_MONOMER or MetaCyc_GJFB_3425_MONOMER or MetaCyc_GJFB_3600_MONOMER or MetaCyc_GJFB_3706_MONOMER | -
MNXR48354_i | a tRNA pseudouridine38-40 <-> a tRNA uridine38-40 | intracellular | 5.4.99.12 | MetaCyc_GJFB_947_MONOMER or MetaCyc_GJFB_1480_MONOMER or MetaCyc_GJFB_2264_MONOMER | -
MNXR19906_i | cleaved repressor LexA <-> repressor LexA | intracellular | 3.4.21.88 | MetaCyc_GJFB_1092_MONOMER | -
MNXR56429_i | H(+) + serine zwitterion + phosphate <-> H(+) + O-phosphonatooxyserine(2-) + H2O | intracellular | 3.1.3.3 | MetaCyc_GJFB_1047_MONOMER | -
RXN-14006 | S-methyl-5-thio-D-ribulose 1-phosphate(2-) <-> 1-methylthio-xylulose 5-phosphate: C6H11O7PS | intracellular | - | - | -
MNXR9565_i | H(+) + H2O + guanidine + (S)-1-pyrroline-5-carboxylate <-> H(+) + N(omega)-hydroxyarginine | intracellular | 1.14.11.34 | - | -
MNXR36980_i | alpha,alpha-trehalose <-> beta-maltose | intracellular | 5.4.99.16 | MetaCyc_GJFB_974_MONOMER | -
MNXR39720_i | H2O + alpha-maltotriose <-> beta-maltose + alpha-D-glucose | intracellular | 3.2.1.20 | - | -
MNXR62566_i | linear maltodextrin + alpha-D-glucose <-> linear maltodextrin + beta-maltose | intracellular | 2.4.1.25 | MetaCyc_GJFB_3526_MONOMER | -
MNXR61837_i | linear maltodextrin <-> a maltooligosyl-trehalose | intracellular | 5.4.99.15 | MetaCyc_GJFB_2239_MONOMER | -
MNXR61690_i | alpha,alpha-trehalose + linear maltodextrin <-> a maltooligosyl-trehalose | intracellular | 3.2.1.141 | MetaCyc_GJFB_2238_MONOMER or MetaCyc_GJFB_3522_MONOMER or MetaCyc_GJFB_3524_MONOMER | -
MNXR63227_i | H2O + glycogen <-> linear maltodextrin | intracellular | 3.2.1.68 | MetaCyc_GJFB_3226_MONOMER | -
MNXR62565_i | starch + H2O <-> D-glucopyranose + linear maltodextrin + beta-maltose | intracellular | 3.2.1.- | MetaCyc_GJFB_3522_MONOMER or MetaCyc_GJFB_3524_MONOMER | -
MNXR59286_i: 1,4-alpha-D-Glucan:orthophosphate alpha-D-glucosyltransferase | linear maltodextrin + phosphate <-> linear maltodextrin + alpha-D-glucose 1-phosphate(2-) | intracellular | 2.4.1.1 | MetaCyc_GJFB_434_MONOMER or MetaCyc_GJFB_1136_MONOMER or MetaCyc_GJFB_4024_MONOMER | -
MNXR33042_i: D-Glucose-1-phosphate phosphohydrolase | H2O + alpha-D-glucose 1-phosphate(2-) <-> D-glucopyranose + phosphate | intracellular | 3.1.3.10 | - | -
MNXR62592_i | alpha-maltotriose + glucan <-> D-glucopyranose + glucan | intracellular | 2.4.1.25 | MetaCyc_GJFB_3526_MONOMER | -
MNXR61973_i | limit dextrin + alpha-D-glucose 1-phosphate(2-) <-> glycogen + phosphate | intracellular | 2.4.1.1 | MetaCyc_GJFB_434_MONOMER or MetaCyc_GJFB_1136_MONOMER or MetaCyc_GJFB_4024_MONOMER | -
MNXR61970_i | alpha-D-glucose <-> glycogen | intracellular | 2.4.1.18 | MetaCyc_GJFB_3529_MONOMER | -
MNXR37145_i | alpha-maltotetraose + alpha-D-glucose 1-phosphate(2-) <-> glycogen + phosphate | intracellular | 2.4.1.1 | MetaCyc_GJFB_434_MONOMER or MetaCyc_GJFB_1136_MONOMER or MetaCyc_GJFB_4024_MONOMER | -
MNXR37560_i | a linear malto-oligosaccharide + phosphate <-> a linear malto-oligosaccharide + alpha-D-glucose 1-phosphate(2-) | intracellular | 2.4.1.1 | MetaCyc_GJFB_434_MONOMER or MetaCyc_GJFB_1136_MONOMER or MetaCyc_GJFB_4024_MONOMER | -
MNXR39737_i | alpha-maltotriose + alpha-D-glucose 1-phosphate(2-) <-> alpha-maltotetraose + phosphate | intracellular | 2.4.1.1 | MetaCyc_GJFB_434_MONOMER or MetaCyc_GJFB_1136_MONOMER or MetaCyc_GJFB_4024_MONOMER | -
MNXR63884_i | H2O + limit dextrin <-> alpha-maltotetraose + a debranched limit dextrin | intracellular | 3.2.1.33 | MetaCyc_GJFB_3226_MONOMER | -
MNXR19762_i | beta-D-glucose + a debranched limit dextrin <-> a limit dextrin with short branches + H2O | intracellular | 3.2.1.33 | - | -
MNXR63669_i | limit dextrin <-> a limit dextrin with short branches | intracellular | 2.4.1.25 | MetaCyc_GJFB_3526_MONOMER | -
MNXR37839_i | alpha-D-glucose 1-phosphate(2-) <-> a debranched limit dextrin + phosphate | intracellular | 2.4.1.1 | MetaCyc_GJFB_434_MONOMER or MetaCyc_GJFB_1136_MONOMER or MetaCyc_GJFB_4024_MONOMER | -
MNXR39730_i | beta-D-glucose + alpha-maltotetraose <-> alpha-maltotriose + beta-maltose | intracellular | 2.4.1.25 | MetaCyc_GJFB_3526_MONOMER | -
MNXR39733_i | beta-D-glucose + alpha-maltoheptaose <-> alpha-maltohexaose + beta-maltose | intracellular | - | MetaCyc_GJFB_3526_MONOMER | -
MNXR61672_i | starch + H2O <-> glucose + beta-maltose | intracellular | 3.2.1.1 | MetaCyc_GJFB_3522_MONOMER or MetaCyc_GJFB_3524_MONOMER | -
MNXR61734_i | H2O + alpha-D-glucose <-> alpha-maltohexaose + alpha-D-glucose | intracellular | 3.2.1.1, 3.2.1.98 | MetaCyc_GJFB_3522_MONOMER or MetaCyc_GJFB_3524_MONOMER | -
MNXR61972_i | ADP + alpha-D-glucose <-> ADP-D-glucose + alpha-D-glucose | intracellular | 2.4.1.21 | MetaCyc_GJFB_3523_MONOMER or MetaCyc_GJFB_3530_MONOMER | -
MNXR22483_i | a long-linear glucan + alpha-D-glucose <-> a short glucan | intracellular | 2.4.1.25 | MetaCyc_GJFB_3526_MONOMER | -
MNXR22480_i | H2O + a long-linear glucan <-> a short glucan | intracellular | 3.2.1.1 | MetaCyc_GJFB_3522_MONOMER or MetaCyc_GJFB_3524_MONOMER | -
MNXR61869_i | H2O + alpha-D-glucose <-> alpha-maltopentaose + alpha-D-glucose | intracellular | 3.2.1.1 | MetaCyc_GJFB_3522_MONOMER or MetaCyc_GJFB_3524_MONOMER | -
MNXR63885_i | phosphate + alpha-D-glucose <-> alpha-D-glucose 1-phosphate(2-) + alpha-D-glucose | intracellular | 2.4.1.1 | MetaCyc_GJFB_434_MONOMER or MetaCyc_GJFB_1136_MONOMER or MetaCyc_GJFB_4024_MONOMER | -
MNXR14470_i | H2O + nigerose <-> 2 alpha-D-glucose | intracellular | 3.2.1.-, 3.2.1.20, 3.2.1.3 | MetaCyc_GJFB_2532_MONOMER | -
MNXR37629_i | a long-linear glucan + phosphate <-> a long-linear glucan + alpha-D-glucose 1-phosphate(2-) | intracellular | 2.4.1.1 | MetaCyc_GJFB_434_MONOMER or MetaCyc_GJFB_1136_MONOMER or MetaCyc_GJFB_4024_MONOMER | -
MNXR37313_i | beta-D-glucose 1-phosphate(2-) <-> alpha-D-glucose 1-phosphate(2-) | intracellular | - | - | -
MNXR63873_i | single-stranded DNA <-> a short RNA Segment | intracellular | 2.7.7.- | MetaCyc_GJFB_91_MONOMER | -
MNXR21289_i | 2-amino-4-[5-(2-amino-2-carboxylatoethyl)-2-hydroxyphenyl]pentanedioate <-> 6-(2-amino-2-carboxylatoethyl)-1,2,3,4-tetrahydroquinoline-2,4-dicarboxylate + H2O | intracellular | - | - | -
MNXR37375_i | a cleaved PqqA peptide C-terminus + a cleaved PqqA peptide N-terminus + 2-amino-4-[5-(2-amino-2-carboxylatoethyl)-2-hydroxyphenyl]pentanedioate + tripeptide <-> a PqqA peptide with linked Glu-Tyr residues + 4 H2O | intracellular | - | - | -
MNXR21286_i | a PqqA peptide <-> a PqqA peptide with linked Glu-Tyr residues | intracellular | - | - | -
MNXR62226_i | glycolaldehyde + 2-amino-6-(hydroxymethyl)-7,8-dihydropteridin-4-ol <-> 7,8-dihydromonapterin | intracellular | 4.1.2.25 | MetaCyc_GJFB_86_MONOMER | -
MNXR11325_i | H(+) + GMP(3-) + adenosylcobalamin 5'-phosphate <-> adenosylcobinamide-GDP + alpha-ribazole 5'-phosphate(2-) | intracellular | 2.7.8.26 | MetaCyc_GJFB_961_MONOMER | -
MNXR19561_i | H(+) + ADP + a protein-L-tyrosine phosphate <-> ATP + a [protein]-L-tyrosine | intracellular | 2.7.10.1, 2.7.10.2 | MetaCyc_GJFB_1440_MONOMER or MetaCyc_GJFB_1973_MONOMER | -
MNXR20666_i | H2O + a protein-L-tyrosine phosphate <-> a [protein]-L-tyrosine + phosphate | intracellular | 3.1.3.48 | MetaCyc_GJFB_1674_MONOMER | -
MNXR49853_i | H2O + peptidoglycan D-alanyl-DAP crosslink <-> peptidoglycan tetrapeptide, glycan chain 1 + peptidoglycan tetrapeptide, glycan chain 2 | intracellular | 3.4.-.- | MetaCyc_GJFB_1938_MONOMER | -
MNXR3449_i: 3-mercaptopyruvate:cyanide sulfurtransferase | H(+) + pyruvate + isothiocyanic acid <-> H(+) + 3-mercaptopyruvate + hydrogen cyanide | intracellular | 2.8.1.2 | MetaCyc_GJFB_884_MONOMER | -
MNXR24228_i | GlcNAc-1,6-anhMurNAc-L-Ala-γ-D-Glu-DAP-D-Ala + H2O <-> N-acetyl-β-D-glucosamine(anhydrous)-N-acetylmuramate + L-alanyl-gamma-D-glutamyl-meso-diaminopimelate-D-alanine | intracellular | 3.5.1.28 | MetaCyc_GJFB_1582_MONOMER or MetaCyc_GJFB_3605_MONOMER | -
MNXR63890_i | N-acetyl-beta-D-glucosamine + 1,6-anhydro-N-acetyl-beta-muramate <-> N-acetyl-β-D-glucosamine(anhydrous)-N-acetylmuramate + H2O | intracellular | 3.2.1.52 | MetaCyc_GJFB_3540_MONOMER | -
MNXR23435_i | ethanol + phosphate <-> ethyl phosphate(2-) + H2O | intracellular | 3.1.3.1 | MetaCyc_GJFB_3594_MONOMER | -
MNXR62919_i | H2O + phosphatidylglycerophosphate (1-octadecenoyl(9Z), 2-palmitoyl) <-> phosphate + 1-18:1-2-16:0-phosphatidylglycerol | intracellular | 3.1.3.27 | MetaCyc_GJFB_2927_MONOMER | -
MNXR23223_i | 2 H(+) + 24-methyldesmosterol <-> 24-epi-campesterol | intracellular | 1.3.-.- | - | -
MNXR24324_i | AMP + RNase II substrate with no poly-A tail <-> RNase II poly-A substrate mRNA | intracellular | 3.1.13.1 | MetaCyc_GJFB_1816_MONOMER | -
MNXR63871_i | ADP + single-stranded DNA + phosphate <-> a supercoiled duplex DNA + ATP | intracellular | - | MetaCyc_GJFB_211_MONOMER or MetaCyc_GJFB_731_MONOMER or MetaCyc_GJFB_2454_MONOMER or MetaCyc_GJFB_2798_MONOMER or MetaCyc_GJFB_3577_MONOMER | -
MNXR21669_i | H2O + 5-chloro-4-hydroxy-2-oxopentanoate <-> 5-chloro-5-deoxy-D-ribonate | intracellular | 4.2.1.- | MetaCyc_GJFB_1811_MONOMER | -
MNXR49336_i | peptidylproline (ω = 180) <-> peptidylproline (ω = 0) | intracellular | 5.2.1.8 | MetaCyc_GJFB_1855_MONOMER or MetaCyc_GJFB_3059_MONOMER or MetaCyc_GJFB_3164_MONOMER or MetaCyc_GJFB_3516_MONOMER or MetaCyc_GJFB_3558_MONOMER | -
MNXR61951_i | H(+) + dTDP + alpha-D-FucNAc4-(1->4)-beta-D-ManNAcA-(1->4)-D-GlcNAc-undecaprenyl diphosphate <-> beta-D-ManNAcA-(1->4)-alpha-D-GlcNAc-1-diphospho-ditrans,octacis-undecaprenol + dTDP-4-acetamido-4,6-dideoxy-D-galactose | intracellular | 2.4.1.- | - | -
MNXR24194_i | a DNA segment <-> a DNA segment in reverse orientation | intracellular | 5.99.1.- | MetaCyc_GJFB_964_MONOMER or MetaCyc_GJFB_1711_MONOMER or MetaCyc_GJFB_2860_MONOMER | -
MNXR11794_i: ATP:D-hexose 6-phosphotransferase | H(+) + D-hexose 6-phosphate + ADP <-> D-hexose + ATP | intracellular | 2.7.1.1 | MetaCyc_GJFB_710_MONOMER | -
MNXR61712_i | an N-acetyl-β-D-hexosaminide + H2O <-> an N-acetyl-β-D-hexosamine + A | intracellular | 3.2.1.52 | MetaCyc_GJFB_3540_MONOMER | -
MNXR62415_i | H2O + an N-acetyl-D-galactosalaminyl-[glycoprotein] <-> Polysaccharide + N-acetyl-beta-D-galactosamine | intracellular | 3.2.1.52 | MetaCyc_GJFB_3540_MONOMER | -
MNXR300_i: D-arabinose-5-phosphate aldose-ketose-isomerase | D-arabinose 5-phosphate <-> D-ribulose 5-phosphate(2-) | intracellular | 5.3.1.13 | MetaCyc_GJFB_652_MONOMER | -
MNXR62645_i | H2O + beta-D-GlcpNAc-(1->4)-beta-D-GlcpNAc-(1->4)-beta-D-GlcpNAc <-> N-acetyl-D-glucosamine + N,N'-diacetylchitobiose | intracellular | 3.2.1.52 | MetaCyc_GJFB_3540_MONOMER | -
MNXR21182_i | 4 H2O + 2 a peptidoglycan dimer (mycobacteria) <-> H(+) + a peptidoglycan with D,D cross-links (mycobacteria) + 4 D-alanine zwitterion + ω, mono-trans,octa-cis-decaprenyl diphosphate | intracellular | - | - | -
MNXR21372_i | H(+) + ω, mono-trans,octa-cis-decaprenyl diphosphate + a peptidoglycan dimer (mycobacteria) <-> 2 N-acetylglucosamine--N-acetylmuramyl-(pentapeptide) pyrophosphoryl-decaprenol | intracellular | 2.4.1.- | MetaCyc_GJFB_3631_MONOMER | -
MNXR21181_i | 4 H2O + 2 a peptidoglycan dimer (mycobacteria) <-> H(+) + a peptidoglycan with L,D cross-links (mycobacteria) + 4 D-alanine zwitterion + ω, mono-trans,octa-cis-decaprenyl diphosphate | intracellular | - | - | -
MNXR612_i: D-Ala-D-Ala dipeptidase | H2O + D-alanyl-D-alanine <-> 2 D-alanine zwitterion | intracellular | 3.4.13.22, 3.4.17.14 | MetaCyc_GJFB_1796_MONOMER | -
MNXR60968_i: UDP-N-acetylmuramoyl-L-alanyl-D-glutamyl-6-carboxy-L-lysyl-D-alanyl-D-alanine carboxypeptidase | D-alanine zwitterion + UDP-N-acetylmuramoyl-L-alanyl-D-glutamyl-meso-2,6-diaminoheptanedioate-D-alanine(4-) <-> UDP-N-acetylmuramoyl-L-alanyl-D-glutamyl-6-carboxy-L-lysyl-D-alanyl-D-alanine + H2O | intracellular | 3.4.17.8 | MetaCyc_GJFB_3410_MONOMER | -
MNXR62278_i | H(+) + a peptidoglycan with D,D cross-link (S. aureus) + 4 D-alanine zwitterion + Undecaprenyl diphosphate <-> 2 a peptidoglycan dimer (S. aureus) + 3 H2O | intracellular | 3.4.16.4 | MetaCyc_GJFB_3410_MONOMER | -
MNXR62347_i | H(+) + a peptidoglycan dimer (S. aureus) + Undecaprenyl diphosphate <-> 2 undecaprenyldiphospho-N-acetyl-(N-acetylglucosaminyl)muramoyl-L-alanyl-D-isoglutaminyl-(glycyl)5-L-lysyl-D-alanyl-D-alanine | intracellular | 2.4.1.129 | MetaCyc_GJFB_3631_MONOMER | -
MNXR62348_i | a peptidoglycan dimer (meso-diaminopimelate containing) + 2 H2O <-> a peptidoglycan with D,D cross-links (meso-diaminopimelate containing) + 2 D-alanine zwitterion + Undecaprenyl diphosphate | intracellular | 3.4.16.4 | MetaCyc_GJFB_3410_MONOMER | -
MNXR62358_i | H(+) + a peptidoglycan with D,D cross-link (E. faecium) + 4 D-alanine zwitterion + Undecaprenyl diphosphate <-> 2 a peptidoglycan dimer (E. faeciums) + 3 H2O | intracellular | 3.4.16.4 | MetaCyc_GJFB_3410_MONOMER | -
MNXR62357_i | H(+) + a peptidoglycan dimer (E. faeciums) + Undecaprenyl diphosphate <-> 2 N-acetylmuramoyl-L-alanyl-D-isoglutaminyl-N-(β-D-asparaginyl)-L-lysyl-D-alanyl-D-alanine-diphosphoundecaprenyl-N-acetylglucosamine | intracellular | 2.4.1.129 | MetaCyc_GJFB_3631_MONOMER | -
MNXR19851_i | D-alanine zwitterion + a N-acetylglucosamine--N-acetylmuramyl-(tetrapeptide) pyrophosphoryl-undecaprenol <-> a lipid II + H2O | intracellular | 3.4.16.4 | MetaCyc_GJFB_1230_MONOMER or MetaCyc_GJFB_3410_MONOMER | -
MNXR35070_i | D-alanine zwitterion + UDP-N-acetylmuramoyl-L-alanyl-γ-D-glutamyl-L-lysyl-D-alanine <-> UDP-N-acetylmuramoyl-L-alanyl-gamma-D-glutamyl-L-lysyl-D-alanyl-D-alanine(3-) + H2O | intracellular | 3.4.17.14 | MetaCyc_GJFB_3410_MONOMER | -
MNXR26369_i | H(+) + UDP-N-acetylmuramoyl-L-alanyl-gamma-D-glutamyl-L-lysyl-D-alanyl-D-alanine(3-) + ADP + phosphate <-> ATP + D-alanyl-D-alanine + UDP-N-acetylmuramoyl-L-alanyl-D-gamma-glutamyl-L-lysine(3-) | intracellular | 6.3.2.10 | MetaCyc_GJFB_3629_MONOMER | -
MNXR62355_i | H(+) + a peptidoglycan dimer (tetrapeptide) + Undecaprenyl diphosphate <-> 2 N-acetylmuramoyl-L-alanyl-D-isoglutaminyl-N-(β-D-asparaginyl)-L-lysyl-D-alanine-diphosphoundecaprenyl-N-acetylglucosamine | intracellular | 2.4.1.129 | MetaCyc_GJFB_3631_MONOMER | -
MNXR63920_i | H(+) + a peptidoglycan dimer (meso-diaminopimelate containing) + Undecaprenyl diphosphate <-> 2 N-acetylmuramoyl-L-alanyl-D-glutamyl-meso-2,6-diaminopimelyl-D-alanyl-D-alanine-diphosphoundecaprenyl-N-acetylglucosamine | intracellular | 2.4.1.129 | MetaCyc_GJFB_1838_MONOMER or MetaCyc_GJFB_3631_MONOMER | -
MNXR61525_i | undecaprenyldiphosphonato-N-acetyl-(N-acetylglucosaminyl)muramoyl-L-alanyl-gamma-D-glutamyl-L-lysyl-D-alanyl-D-alanine + peptidoglycan <-> peptidoglycan + Undecaprenyl diphosphate | intracellular | 2.4.1.129 | MetaCyc_GJFB_3631_MONOMER | -
MNXR24139_i | an AP(apurinic or apyrimidinic) site created by glycosylic bond cleavage <-> a damaged DNA (purine or pyrimidine) | intracellular | 3.2.2.23 | MetaCyc_GJFB_1627_MONOMER | -
MNXR63919_i | 3-trans,5-cis-tetradecadienoyl-CoA <-> 2-trans,5-cis-tetradecadienoyl-CoA | intracellular | - | - | -
MNXR24269_i | H2O + 2-trans,5-cis-tetradecadienoyl-CoA <-> 3-hydroxy-5-cis-tetradecenoyl-CoA | intracellular | - | - | -
MNXR20038_i | a protein with correct disulfide bonds <-> a protein with incorrect disulfide bonds | intracellular | 5.3.4.1 | MetaCyc_GJFB_1712_MONOMER or MetaCyc_GJFB_4045_MONOMER | -
MNXR21362_i | 6-O-phosphono-D-glucono-1,5-lactone + a reduced cofactor F420 <-> beta-D-glucose 6-phosphate(2-) + an oxidized factor F420 | intracellular | 1.1.98.2 | MetaCyc_GJFB_4044_MONOMER | -
MNXR22478_i | starch + H2O <-> a large-branched glucan | intracellular | 3.2.1.1 | MetaCyc_GJFB_3522_MONOMER or MetaCyc_GJFB_3524_MONOMER | -
MNXR726_i: ATP:1,6-anhydro-N-acetylmuramate 6-phosphotransferase | H2O + 1,6-anhydro-N-acetyl-beta-muramate + ATP <-> H(+) + N-acetyl-beta-muramate 6-phosphate + ADP | intracellular | 2.7.1.170 | MetaCyc_GJFB_557_MONOMER | -
MNXR20373_i | H(+) + alpha-D-galactose 1-phosphate(2-) + ADP <-> ATP + alpha-D-galactose | intracellular | 2.7.1.6 | - | -
MNXR20037_i | a cis-Δ3-decenoyl-[acp] <-> a trans-Δ2-decenoyl-[acp] | intracellular | 5.3.3.14 | MetaCyc_GJFB_2639_MONOMER | -
RXN-14026 | CMP + H2O <-> cytidine + phosphate | intracellular | - | MetaCyc_GJFB_1483_MONOMER | -
MNXR49662_i | cellodextrin <-> cellulose + H2O | intracellular | 3.2.1.4 | MetaCyc_GJFB_2532_MONOMER | -
MNXR62778_i | H(+) + H2O + N-methylmyosmine <-> H(+) + pseudooxynicotine | intracellular | - | - | -
MNXR61838_i | ATP + double-stranded DNA <-> a negatively supercoiled DNA + ADP + phosphate | intracellular | 5.99.1.3 | MetaCyc_GJFB_4_MONOMER or MetaCyc_GJFB_2515_MONOMER | -
MNXR20040_i | a negatively supercoiled DNA <-> a relaxed DNA | intracellular | 5.99.1.2 | MetaCyc_GJFB_1430_MONOMER or MetaCyc_GJFB_3105_MONOMER or MetaCyc_GJFB_3444_MONOMER | -
MNXR20792_i | (S)-4,5-dihydroxypentane-2,3-dione <-> (2S,4S)-2-methyl-2,4-dihydroxydihydrofuran-3-one | intracellular | - | - | -
MNXR20794_i | H2O + (2S,4S)-2-methyl-2,4-dihydroxydihydrofuran-3-one <-> (2S,4S)-2-methyl-2,3,3,4-tetrahydroxytetrahydrofuran | intracellular | - | - | -
MNXR63002_i | 2-Hydroxy-2,4-pentadienoate <-> (3Z)-2-oxopent-3-enoate | intracellular | - | - | -
MNXR62124_i | (S)-4,5-dihydroxypentane-2,3-dione <-> (2R,4S)-2-methyl-2,4-dihydroxydihydrofuran-3-one | intracellular | - | - | -
MNXR62125_i | H2O + (2R,4S)-2-methyl-2,4-dihydroxydihydrofuran-3-one <-> (2R,4S)-2-methyltetrahydrofuran-2,3,3,4-tetrol | intracellular | - | - | -
MNXR63834_i | CoA + 3α,7α-dihydroxy-24-oxo-5β-cholestanoyl CoA <-> chenodeoxycholoyl-CoA + propanoyl-CoA | intracellular | 2.3.1.176 | MetaCyc_GJFB_457_MONOMER | -
MNXR61505_i | CoA + 3alpha,7alpha,12alpha-trihydroxy-24-oxo-5beta-cholestan-26-oyl-CoA(4-) <-> choloyl-CoA + propanoyl-CoA | intracellular | 2.3.1.176 | MetaCyc_GJFB_457_MONOMER | -
MNXR22400_i | cyclic- 3,4-O-oxalyl-L-threonate <-> cyclic-2,3-O-oxalyl-L-threonate | intracellular | - | - | -
MNXR22398_i | 2,3-diketogulonate <-> 2-carboxy-L-xylonolactone | intracellular | - | - | -
MNXR22399_i | H2O + 2-carboxy-L-xylonolactone <-> H(+) + 2-carboxy-L-threo-pentonate | intracellular | - | - | -
MNXR24217_i | a peptidoglycan polymer <-> a peptidoglycan polymer with GlcNAc end + a peptidoglycan polymer with 1,6-anhydromuropeptide end | intracellular | 3.2.1.- | MetaCyc_GJFB_816_MONOMER or MetaCyc_GJFB_825_MONOMER or MetaCyc_GJFB_3409_MONOMER | -
MNXR20822_i | a (R)-3-hydroxycerotoyl-[acp] <-> a trans-hexacos-2-enoyl-[acp] + H2O | intracellular | 2.3.1.- | - | -
MNXR62102_i | ATP + cob(I)yrinate a,c-diamide <-> adenosylcob(III)yrinate a,c-diamide + triphosphate(4-) | intracellular | 2.5.1.17 | MetaCyc_GJFB_2476_MONOMER | -
MNXR19655_i | DNA combined with exogenous DNA to form a recombinational junction <-> resolution of recombinational junction formation of two intact strands | intracellular | 3.1.22.4 | MetaCyc_GJFB_1049_MONOMER or MetaCyc_GJFB_3910_MONOMER | -
MNXR2316_i | (6R)-5,10-methenyltetrahydrofolate + ADP + phosphate <-> (6S)-5-formyltetrahydrofolate(2-) + ATP | intracellular | 6.3.3.2 | MetaCyc_GJFB_1387_MONOMER | -
MNXR17109_i | GDP-4-dehydro-6-deoxy-alpha-D-mannose(2-) <-> GDP-4-dehydro-6-L-deoxygalactose | intracellular | 5.-.-.- | MetaCyc_GJFB_432_MONOMER | -
MNXR20028_i | a 3'-terminal unsaturated sugar + a 5'-phosphopolynucleotide <-> a DNA containing abasic site | intracellular | 4.2.99.18 | MetaCyc_GJFB_422_MONOMER | -
MNXR24190_i | a 3' half-tRNA molecule with a hydroxyl on its 5' end <-> a ligated tRNA | intracellular | 6.5.1.- | MetaCyc_GJFB_398_MONOMER | -
MNXR61929_i | cyclobutadipyrimidine <-> DNA-Adjacent-Pyrimidines | intracellular | 4.1.99.3 | MetaCyc_GJFB_380_MONOMER | -
MNXR20475_i | H(+) + a kanamycin-3-phosphate + ADP <-> kanamycins + ATP | intracellular | 2.7.1.95 | MetaCyc_GJFB_376_MONOMER | -
BIOMASS_REACTION | glycine + L-tyrosine zwitterion + L-aspartate(1-) + L-lysinium(1+) + L-threonine zwitterion + L-isoleucine zwitterion + L-leucine zwitterion + L-valine zwitterion + L-argininium(1+) + L-asparagine zwitterion + glutamate(1-) + L-glutamine zwitterion + L-proline + L-histidine zwitterion + L-alanine zwitterion + L-serine + L-cysteine zwitterion + L-methionine zwitterion + L-phenylalanine + L-tryptophan zwitterion + AMP + GMP(3-) + CMP + UMP(2-) + dAMP + dGMP(2-) + dCMP(2-) + dTMP + glycogen + ATP -> ADP + phosphate + biomass | biomass | - | - | -
MNXR20759_i | H(+) + 5-(methylsulfanyl)-2,3-dioxopentyl phosphate(2-) <-> 5-(methylsulfanyl)-2,3-dioxopentyl phosphate(2-) | intracellular | 5.3.2.5 | MetaCyc_GJFB_2490_MONOMER | -
MNXR59119_i: ATP:protein phosphotransferase | ATP + protein polypeptide chain <-> a phosphoprotein + ADP | intracellular | 2.7.1.13, 2.7.11.1, 2.7.11.10, 2.7.11.11, 2.7.11.12, 2.7.11.13, 2.7.11.17, 2.7.11.21, 2.7.11.22, 2.7.11.24, 2.7.11.25, 2.7.11.30, 2.7.11.8, 2.7.11.9, 2.7.12.1, 2.7.12.2 | MetaCyc_GJFB_307_MONOMER or MetaCyc_GJFB_708_MONOMER or MetaCyc_GJFB_2129_MONOMER or MetaCyc_GJFB_2131_MONOMER or MetaCyc_GJFB_2135_MONOMER or MetaCyc_GJFB_3662_MONOMER or MetaCyc_GJFB_1800_MONOMER or MetaCyc_GJFB_1974_MONOMER | -
MNXR59120_i: Phosphoprotein phosphohydrolase | H2O + a phosphoprotein <-> protein polypeptide chain + phosphate | intracellular | 3.1.3.16 | MetaCyc_GJFB_1946_MONOMER or MetaCyc_GJFB_2961_MONOMER | -
MNXR61880_i | protein polypeptide chain + Arg-tRNA(Arg) <-> tRNA(Arg) + a [protein]-L-arginine | intracellular | 2.3.2.8 | MetaCyc_GJFB_842_MONOMER | -
MNXR20651_i | ATP + long chain polyphosphate <-> long chain polyphosphate + ADP | intracellular | 2.7.4.1 | MetaCyc_GJFB_1640_MONOMER or MetaCyc_GJFB_2843_MONOMER | -
MNXR20341_i | H2O + long chain polyphosphate <-> long chain polyphosphate + phosphate | intracellular | 3.6.1.11 | MetaCyc_GJFB_2686_MONOMER | -
MNXR63367_i | a glucosylated glycogenin + UDP <-> a glucosylated glycogenin + UDP-D-glucose(2-) | intracellular | 2.4.1.11 | MetaCyc_GJFB_3523_MONOMER or MetaCyc_GJFB_3530_MONOMER | -
MNXR19827_i | polypeptide <-> 2 polypeptide | intracellular | 3.4.11.-, 3.4.11.2, 3.4.21.- | MetaCyc_GJFB_3900_MONOMER | -